Transport [c, e] in Saccharomyces cerevisiae S288C
Subsystem of Model Exported from COBRA Toolbox (hongzhonglu/yeast_GEM_multi_omics_analysis), a genome-scale metabolic model of Saccharomyces cerevisiae S288C. It holds 220 reactions and 95 genes.

reaction | equation | compartment | EC | gene rule | PMID
ATPase, cytosolic | ATP + H2O => ADP + H+ + phosphate | cytoplasm | - | (PMP1 [YCR024C-A] and PMP2 [YEL017C-A] and PMA1 [YGL008C]) or (PMP1 [YCR024C-A] and PMP2 [YEL017C-A] and PMA2 [YPL036W]) or YND1 [YER005W] | -
(R,R)-butanediol transport | (R,R)-2,3-butanediol (s_0035) <=> (R,R)-2,3-butanediol (s_0036) | cytoplasm | - | - | -
2-methylbutyl transport | 2-methylbutyl acetate (s_0172) => 2-methylbutyl acetate (s_0173) | cytoplasm | - | - | -
5-formyltetrahydrofolic acid transport | 5-formyltetrahydrofolic acid (s_0320) <=> 5-formyltetrahydrofolic acid (s_0319) | cytoplasm | - | - | -
acetic ester transport | ethyl acetate (s_0685) => ethyl acetate (s_0686) | cytoplasm | - | - | -
adenine transport | adenine (s_0384) + H+ (s_0796) => adenine (s_0383) + H+ (s_0794) | cytoplasm | - | FCY2 [YER056C] or FCY21 [YER060W] or FCY22 [YER060W-A] | -
adenosine transport | adenosine (s_0387) + H+ (s_0796) => adenosine (s_0386) + H+ (s_0794) | cytoplasm | - | FUN26 [YAL022C] | -
ammonia transport | ammonium (s_0420) <=> ammonium (s_0419) | cytoplasm | - | ATO3 [YDR384C] or MEP1 [YGR121C] or MEP2 [YNL142W] or MEP3 [YPR138C] | -
choline transport | choline (s_0513) + H+ (s_0796) => choline (s_0512) + H+ (s_0794) | cytoplasm | - | HNM1 [YGL077C] | -
cytidine transport | cytidine (s_0544) + H+ (s_0796) => cytidine (s_0543) + H+ (s_0794) | cytoplasm | - | FUN26 [YAL022C] | -
cytosine transport | cytosine (s_0546) + H+ (s_0796) => cytosine (s_0545) + H+ (s_0794) | cytoplasm | - | FCY2 [YER056C] or FCY21 [YER060W] or FCY22 [YER060W-A] or TPN1 [YGL186C] | -
D-fructose transport | D-fructose (s_0554) => D-fructose (s_0553) | cytoplasm | - | HXT15 [YDL245C] or HXT7 [YDR342C] or HXT6 [YDR343C] or HXT3 [YDR345C] or HXT13 [YEL069C] or HXT10 [YFL011W] or HXT4 [YHR092C] or HXT1 [YHR094C] or HXT5 [YHR096C] or HXT8 [YJL214W] or HXT9 [YJL219W] or HXT16 [YJR158W] or HXT2 [YMR011W] or HXT17 [YNR072W] or HXT11 [YOL156W] | -
D-mannose transport | D-mannose (s_0572) + H+ (s_0796) => D-mannose (s_0571) + H+ (s_0794) | cytoplasm | - | HXT15 [YDL245C] or HXT7 [YDR342C] or HXT1 [YHR094C] or HXT6 [YDR343C] or HXT3 [YDR345C] or HXT13 [YEL069C] or HXT10 [YFL011W] or HXT5 [YHR096C] or HXT8 [YJL214W] or HXT9 [YJL219W] or HXT16 [YJR158W] or HXT17 [YNR072W] or HXT11 [YOL156W] | -
episterol transport | episterol (s_0659) <=> episterol (s_0657) | cytoplasm | - | PDR11 [YIL013C] or AUS1 [YOR011W] | -
ergosterol transport | ergosterol (s_0668) <=> ergosterol (s_0666) | cytoplasm | - | PDR11 [YIL013C] or AUS1 [YOR011W] | -
ethanolamine transport | ethanolamine (s_0684) <=> ethanolamine (s_0683) | cytoplasm | - | HNM1 [YGL077C] | -
fecosterol transport | fecosterol (s_0702) <=> fecosterol (s_0700) | cytoplasm | - | PDR11 [YIL013C] or AUS1 [YOR011W] | -
folic acid transport | folate (s_0720) <=> folate (s_0719) | cytoplasm | - | - | -
glucose transport | D-glucose (s_0565) => D-glucose (s_0563) | cytoplasm | - | HXT15 [YDL245C] or MPH2 [YDL247W] or HXT7 [YDR342C] or HXT6 [YDR343C] or HXT3 [YDR345C] or STL1 [YDR536W] or HXT13 [YEL069C] or HXT10 [YFL011W] or HXT4 [YHR092C] or HXT1 [YHR094C] or HXT5 [YHR096C] or HXT8 [YJL214W] or HXT9 [YJL219W] or HXT16 [YJR158W] or MPH3 [YJR160C] or GAL2 [YLR081W] or HXT2 [YMR011W] or HXT17 [YNR072W] or HXT11 [YOL156W] or CIN10 [YDR387C] | -
glycine transport | H+ (s_0796) + L-glycine (s_1004) <=> H+ (s_0794) + L-glycine (s_1003) | cytoplasm | - | AGP1 [YCL025C] or GAP1 [YKR039W] or TAT2 [YOL020W] or PUT4 [YOR348C] or DIP5 [YPL265W] | -
guanine transport | guanine (s_0788) + H+ (s_0796) <=> guanine (s_0787) + H+ (s_0794) | cytoplasm | - | FCY2 [YER056C] or FCY21 [YER060W] or FCY22 [YER060W-A] | -
inositol transport | H+ (s_0796) + myo-inositol (s_1154) => H+ (s_0794) + myo-inositol (s_1153) | cytoplasm | - | ITR1 [YDR497C] or ITR2 [YOL103W] | -
iron (II) transport | iron(2+) (s_0925) => iron(2+) (s_0924) | cytoplasm | - | FET4 [YMR319C] or FET3 [YMR058W] | -
isoamyl acetate transport | isoamyl acetate (s_0927) => isoamyl acetate (s_0928) | cytoplasm | - | - | -
isobutyl acetate transport | isobutyl acetate (s_0935) => isobutyl acetate (s_0936) | cytoplasm | - | - | -
L-alanine transport | H+ (s_0796) + L-alanine (s_0956) <=> H+ (s_0794) + L-alanine (s_0955) | cytoplasm | - | AGP1 [YCL025C] or GAP1 [YKR039W] or PUT4 [YOR348C] or DIP5 [YPL265W] | -
L-arganine transport | H+ (s_0796) + L-arginine (s_0966) <=> H+ (s_0794) + L-arginine (s_0965) | cytoplasm | - | CAN1 [YEL063C] or GAP1 [YKR039W] or ALP1 [YNL270C] | -
L-asparagine transport | H+ (s_0796) + L-asparagine (s_0970) <=> H+ (s_0794) + L-asparagine (s_0969) | cytoplasm | - | AGP1 [YCL025C] or GNP1 [YDR508C] or GAP1 [YKR039W] or DIP5 [YPL265W] | -
L-aspartate transport | H+ (s_0796) + L-aspartate (s_0974) <=> H+ (s_0794) + L-aspartate (s_0973) | cytoplasm | - | AGP3 [YFL055W] or GAP1 [YKR039W] or DIP5 [YPL265W] | -
L-cystine transport | H+ (s_0796) + L-cysteine (s_0982) <=> H+ (s_0794) + L-cysteine (s_0981) | cytoplasm | - | BAP2 [YBR068C] or TAT1 [YBR069C] or AGP1 [YCL025C] or BAP3 [YDR046C] or GNP1 [YDR508C] or GAP1 [YKR039W] or TAT2 [YOL020W] | -
L-glutamate transport | H+ (s_0796) + L-glutamate (s_0992) <=> H+ (s_0794) + L-glutamate (s_0991) | cytoplasm | - | AGP1 [YCL025C] or AGP3 [YFL055W] or GAP1 [YKR039W] or DIP5 [YPL265W] | -
L-glutamine transport | H+ (s_0796) + L-glutamine (s_1000) <=> H+ (s_0794) + L-glutamine (s_0999) | cytoplasm | - | AGP1 [YCL025C] or GNP1 [YDR508C] or GAP1 [YKR039W] or DIP5 [YPL265W] | -
L-histidine transport | H+ (s_0796) + L-histidine (s_1007) <=> H+ (s_0794) + L-histidine (s_1006) | cytoplasm | - | TAT1 [YBR069C] or HIP1 [YGR191W] or GAP1 [YKR039W] | -
L-isoleucine transport | H+ (s_0796) + L-isoleucine (s_1017) <=> H+ (s_0794) + L-isoleucine (s_1016) | cytoplasm | - | BAP2 [YBR068C] or TAT1 [YBR069C] or AGP1 [YCL025C] or BAP3 [YDR046C] or GAP1 [YKR039W] | -
L-leucine transport | H+ (s_0796) + L-leucine (s_1022) <=> H+ (s_0794) + L-leucine (s_1021) | cytoplasm | - | BAP2 [YBR068C] or TAT1 [YBR069C] or AGP1 [YCL025C] or BAP3 [YDR046C] or GNP1 [YDR508C] or GAP1 [YKR039W] | -
L-lysine transport | H+ (s_0796) + L-lysine (s_1026) <=> H+ (s_0794) + L-lysine (s_1025) | cytoplasm | - | GAP1 [YKR039W] or LYP1 [YNL268W] | -
L-methionine transport | H+ (s_0796) + L-methionine (s_1030) <=> H+ (s_0794) + L-methionine (s_1029) | cytoplasm | - | BAP2 [YBR068C] or AGP1 [YCL025C] or BAP3 [YDR046C] or GNP1 [YDR508C] or MUP1 [YGR055W] or MUP3 [YHL036W] or GAP1 [YKR039W] | -
L-phenylalanine transport | H+ (s_0796) + L-phenylalanine (s_1033) <=> H+ (s_0794) + L-phenylalanine (s_1032) | cytoplasm | - | BAP2 [YBR068C] or AGP1 [YCL025C] or BAP3 [YDR046C] or GAP1 [YKR039W] or TAT2 [YOL020W] | -
L-serine transport | H+ (s_0796) + L-serine (s_1041) <=> H+ (s_0794) + L-serine (s_1039) | cytoplasm | - | AGP1 [YCL025C] or GNP1 [YDR508C] or AGP3 [YFL055W] or GAP1 [YKR039W] or DIP5 [YPL265W] or TMS1 [YDR105C] | -
L-threonine transport | H+ (s_0796) + L-threonine (s_1046) <=> H+ (s_0794) + L-threonine (s_1045) | cytoplasm | - | AGP1 [YCL025C] or GNP1 [YDR508C] or GAP1 [YKR039W] | -
L-tryptophan transport | H+ (s_0796) + L-tryptophan (s_1049) <=> H+ (s_0794) + L-tryptophan (s_1048) | cytoplasm | - | BAP2 [YBR068C] or TAT1 [YBR069C] or BAP3 [YDR046C] or GAP1 [YKR039W] or TAT2 [YOL020W] | -
L-tyrosine transport | H+ (s_0796) + L-tyrosine (s_1052) <=> H+ (s_0794) + L-tyrosine (s_1051) | cytoplasm | - | BAP2 [YBR068C] or TAT1 [YBR069C] or AGP1 [YCL025C] or BAP3 [YDR046C] or GAP1 [YKR039W] or TAT2 [YOL020W] | -
L-valine transport | H+ (s_0796) + L-valine (s_1057) <=> H+ (s_0794) + L-valine (s_1056) | cytoplasm | - | BAP2 [YBR068C] or TAT1 [YBR069C] or AGP1 [YCL025C] or BAP3 [YDR046C] or GAP1 [YKR039W] | -
lanosterol transport | lanosterol (s_1061) <=> lanosterol (s_1059) | cytoplasm | - | PDR11 [YIL013C] or AUS1 [YOR011W] | -
phenethyl acetate transport | phenethyl acetate (s_1316) => phenethyl acetate (s_1317) | cytoplasm | - | - | -
phosphate transport | H+ (s_0796) + phosphate (s_1324) <=> H+ (s_0794) + phosphate (s_1322) | cytoplasm | - | PHO89 [YBR296C] or PHO87 [YCR037C] or PHO90 [YJL198W] or PHO84 [YML123C] or PHO91 [YNR013C] | -
potassium transport | H+ (s_0796) + potassium (s_1374) <=> H+ (s_0794) + potassium (s_1373) | cytoplasm | - | NHX1 [YDR456W] or TRK1 [YJL129C] | -
putrescine transport | H+ (s_0794) + putrescine (s_1390) <=> H+ (s_0796) + putrescine (s_1389) | cytoplasm | - | TPO1 [YLL028W] or TPO4 [YOR273C] | -
pyridoxine symport | H+ (s_0796) + pyridoxine (s_1397) <=> H+ (s_0794) + pyridoxine (s_1396) | cytoplasm | - | TPN1 [YGL186C] | -
S-adenosyl-L-methionine transport | H+ (s_0796) + S-adenosyl-L-methionine (s_1418) => H+ (s_0794) + S-adenosyl-L-methionine (s_1416) | cytoplasm | - | SAM3 [YPL274W] | -
S-methylmethionine permease | H+ (s_0796) + S-methyl-L-methionine (s_1425) => H+ (s_0794) + S-methyl-L-methionine (s_1424) | cytoplasm | - | MMP1 [YLL061W] | -
sodium proton antiporter | H+ (s_0796) + sodium (s_1437) <=> H+ (s_0794) + sodium (s_1438) | cytoplasm | - | NHX1 [YDR456W] or NHA1 [YLR138W] | -
spermidine transport | H+ (s_0794) + spermidine (s_1440) <=> H+ (s_0796) + spermidine (s_1439) | cytoplasm | - | AGP2 [YBR132C] or DUR3 [YHL016C] or GAP1 [YKR039W] or TPO1 [YLL028W] or TPO4 [YOR273C] or SAM3 [YPL274W] | -
spermine transport | H+ (s_0794) + spermine (s_1443) <=> H+ (s_0796) + spermine (s_1442) | cytoplasm | - | TPO2 [YGR138C] or TPO1 [YLL028W] or TPO4 [YOR273C] or TPO3 [YPR156C] | -
sulfate uniport | sulphate (s_1468) => sulphate (s_1467) | cytoplasm | - | SUL1 [YBR294W] or SUL2 [YLR092W] | -
sulfite transport | sulphite (s_1469) => sulphite (s_1470) | cytoplasm | - | SSU1 [YPL092W] | -
taurine transport | taurine (s_1471) <=> taurine (s_1472) | cytoplasm | - | - | -
thiamine transport | H+ (s_0796) + thiamine (s_1490) => H+ (s_0794) + thiamine (s_1489) | cytoplasm | - | THI7 [YLR237W] or NRT1 [YOR071C] or THI72 [YOR192C] | -
uridine transport | H+ (s_0796) + uridine (s_1557) => H+ (s_0794) + uridine (s_1556) | cytoplasm | - | FUI1 [YBL042C] | -
water diffusion | H2O (s_0805) <=> H2O (s_0803) | cytoplasm | - | AQY2 [YLL052C] or AQY1 [YPR192W] | -
2-isopropylmalate transport | 2-isopropylmalate (s_0162) <=> 2-isopropylmalate (s_0163) | cytoplasm | - | - | -
2-methyl-1-butanol transport | 2-methylbutanol (s_0169) <=> 2-methylbutanol (s_0170) | cytoplasm | - | - | -
2-methylbutanal transport | 2-methylbutanal (s_0166) <=> 2-methylbutanal (s_0167) | cytoplasm | - | - | -
2-methylpropanal transport | isobutyraldehyde (s_0937) <=> isobutyraldehyde (s_0938) | cytoplasm | - | - | -
2-phenylethanol transport | 2-phenylethanol (s_0186) <=> 2-phenylethanol (s_0185) | cytoplasm | - | - | -
3-methyl-oxopentanoate trasport | (S)-3-methyl-2-oxopentanoate (s_0058) <=> (S)-3-methyl-2-oxopentanoate (s_0056) | cytoplasm | - | - | -
3-methylbutanal transport | 3-methylbutanal (s_0234) <=> 3-methylbutanal (s_0235) | cytoplasm | - | - | -
4-aminobenzoate transport | 4-aminobenzoate (s_0271) <=> 4-aminobenzoate (s_0272) | cytoplasm | - | - | -
7,8-diaminononanoate transport | 7,8-diaminononanoate (s_0342) <=> 7,8-diaminononanoate (s_0341) | cytoplasm | - | - | -
acetaldehyde transport | acetaldehyde (s_0360) <=> acetaldehyde (s_0359) | cytoplasm | - | - | -
citrate transport | citrate (s_0523) <=> citrate (s_0522) | cytoplasm | - | - | -
CO2 transport | CO2 (s_0456) <=> CO2 (s_0458) | cytoplasm | - | - | -
D-glucosamine 6-phosphate uniport | alpha-D-glucosamine 6-phosphate (s_0413) <=> alpha-D-glucosamine 6-phosphate (s_0412) | cytoplasm | - | - | -
deoxyadenosine transport | 2'-deoxyadenosine (s_0133) => 2'-deoxyadenosine (s_0132) | cytoplasm | - | - | -
deoxycytidine transport | deoxycytidine (s_0611) => deoxycytidine (s_0610) | cytoplasm | - | - | -
deoxyguanosine transport | 2'-deoxyguanosine (s_0135) => 2'-deoxyguanosine (s_0134) | cytoplasm | - | - | -
deoxyinosine transport | 2'-deoxyinosine (s_0137) => 2'-deoxyinosine (s_0136) | cytoplasm | - | - | -
deoxyuridine transport | 2'-deoxyuridine (s_0139) => 2'-deoxyuridine (s_0138) | cytoplasm | - | FUI1 [YBL042C] | -
dTTP uniport | dTTP (s_0651) <=> dTTP (s_0650) | cytoplasm | - | - | -
ethanol transport | ethanol (s_0680) <=> ethanol (s_0681) | cytoplasm | - | - | -
myristate (n-C14:0) transport | myristate (s_1163) <=> myristate (s_1161) | cytoplasm | - | - | -
formate transport | fumarate (s_0726) <=> fumarate (s_0725) | cytoplasm | - | - | -
glycoaldehyde transport | glycolaldehyde (s_0776) <=> glycolaldehyde (s_0775) | cytoplasm | - | - | -
guanosine transport | guanosine (s_0791) => guanosine (s_0790) | cytoplasm | - | - | -
H+ diffusion | H+ (s_0796) => H+ (s_0794) | cytoplasm | - | - | -
hexadecanoate (n-C16:0) transport | palmitate (s_1288) <=> palmitate (s_1286) | cytoplasm | - | FAT1 [YBR041W] | -
hexadecenoate (n-C16:1) transport | palmitoleate (s_1295) <=> palmitoleate (s_1293) | cytoplasm | - | FAT1 [YBR041W] | -
hypoxanthine transport | hypoxanthine (s_0844) <=> hypoxanthine (s_0843) | cytoplasm | - | - | -
indole-3-acetaldehyde transport | indol-3-ylacetaldehyde (s_0850) <=> indol-3-ylacetaldehyde (s_0851) | cytoplasm | - | - | -
inosine transport | inosine (s_0857) => inosine (s_0856) | cytoplasm | - | - | -
isoamyl alcohol transport | isoamylol (s_0929) <=> isoamylol (s_0930) | cytoplasm | - | - | -
isobutyl alcohol transport | isobutanol (s_0932) <=> isobutanol (s_0933) | cytoplasm | - | - | -
L-arabinitol transport | L-arabinitol (s_0962) <=> L-arabinitol (s_0961) | cytoplasm | - | - | -
L-homoserine transport | L-homoserine (s_1015) <=> L-homoserine (s_1014) | cytoplasm | - | - | -
L-malate transport | (S)-malate (s_0067) <=> (S)-malate (s_0066) | cytoplasm | - | - | -
alpha-ketoglutarate/malate transporter | (S)-malate (s_0067) + 2-oxoglutarate (s_0180) <=> (S)-malate (s_0066) + 2-oxoglutarate (s_0181) | cytoplasm | - | - | -
2-oxoglutarate transport | 2-oxoglutarate (s_0181) <=> 2-oxoglutarate (s_0180) | cytoplasm | - | - | -
L-sorbose transport | L-sorbose (s_1044) <=> L-sorbose (s_1043) | cytoplasm | - | HXT15 [YDL245C] or HXT7 [YDR342C] or HXT6 [YDR343C] or HXT3 [YDR345C] or HXT13 [YEL069C] or HXT10 [YFL011W] or HXT4 [YHR092C] or HXT5 [YHR096C] or HXT8 [YJL214W] or HXT9 [YJL219W] or HXT16 [YJR158W] or HXT17 [YNR072W] or HXT11 [YOL156W] | -
NMN transport | NMN (s_1225) => NMN (s_1224) | cytoplasm | - | - | -
O2 transport | oxygen (s_1277) <=> oxygen (s_1275) | cytoplasm | - | - | -
octadecanoate (n-C18:0) transport | stearate (s_1450) <=> stearate (s_1449) | cytoplasm | - | FAT1 [YBR041W] | -
oxaloacetate transport | oxaloacetate (s_1271) <=> oxaloacetate (s_1272) | cytoplasm | - | - | -
PAP uniport | adenosine 3',5'-bismonophosphate (s_0391) <=> adenosine 3',5'-bismonophosphate (s_0390) | cytoplasm | - | - | -
phenylacetaldehyde transport | phenylacetaldehyde (s_1318) <=> phenylacetaldehyde (s_1319) | cytoplasm | - | - | -
succinate transport | succinate (s_1459) <=> succinate (s_1458) | cytoplasm | - | - | -
thymidine transport | thymidine (s_1494) <=> thymidine (s_1493) | cytoplasm | - | - | -
tryptophol transport | tryptophol (s_1529) <=> tryptophol (s_1530) | cytoplasm | - | - | -
xanthine transport | 9H-xanthine (s_0358) <=> 9H-xanthine (s_0357) | cytoplasm | - | - | -
xanthosine transport | xanthosine (s_1564) => xanthosine (s_1563) | cytoplasm | - | - | -
xylitol transport | xylitol (s_1567) <=> xylitol (s_1566) | cytoplasm | - | HXT15 [YDL245C] or FPS1 [YLL043W] | -
14-demethyllanosterol transport | 14-demethyllanosterol (s_2766) <=> 14-demethyllanosterol (s_0122) | cytoplasm | - | - | -
ergosta-5,7,22,24(28)-tetraen-3beta-ol transport | ergosta-5,7,22,24(28)-tetraen-3beta-ol (s_2768) <=> ergosta-5,7,22,24(28)-tetraen-3beta-ol (s_0662) | cytoplasm | - | - | -
octanoate (n-C8:0) transport | octanoate (s_1250) <=> octanoate (s_1248) | cytoplasm | - | - | -
decanoate (n-C10:0) transport | decanoate (s_0597) <=> decanoate (s_0595) | cytoplasm | - | - | -
laurate (n-C12:0) transport | laurate (s_1067) <=> laurate (s_1065) | cytoplasm | - | FAT1 [YBR041W] | -
octadecenoate (n-C18:1) transport | oleate (s_2826) <=> oleate (s_1260) | cytoplasm | - | FAT1 [YBR041W] | -
glycerol 2-phosphate(2-) transport | glycerol 2-phosphate(2-) (s_4063) <=> glycerol 2-phosphate(2-) (s_4062) | cytoplasm | - | - | -
L-Threonine phosphate transport in via proton symport | H+ (s_0796) + O-phospho-L-threonine (s_4065) <=> H+ (s_0794) + O-phospho-L-threonine (s_4064) | cytoplasm | - | - | -
Guanosine transport via proton symport | H+ (s_0796) + guanosine 2'-monophosphate (s_4067) <=> H+ (s_0794) + guanosine 2'-monophosphate (s_4066) | cytoplasm | - | - | -
Guanosine transport via proton symport(for 3'-GMP) | H+ (s_0796) + 3'-GMP (s_4069) <=> H+ (s_0794) + 3'-GMP (s_4068) | cytoplasm | - | - | -
2-Phosphoglycolate transport in/out via proton symport | H+ (s_0796) + 2-phosphoglycolate (s_4070) <=> H+ (s_0794) + 2-phosphoglycolate (s_4071) | cytoplasm | - | - | -
cysteamine S-phosphate transport via proton symport | cysteamine S-phosphate (s_4075) <=> cysteamine S-phosphate (s_4072) | cytoplasm | - | - | -
2-aminobutyrate transport | H+ (s_0796) + 2-aminobutanoate (s_4080) <=> H+ (s_0794) + 2-aminobutanoate (s_4079) | cytoplasm | - | - | -
Uridine 2'-phosphate transport in via proton symport | H+ (s_0796) + uridine 2'-phosphate (s_4082) <=> H+ (s_0794) + uridine 2'-phosphate (s_4081) | cytoplasm | - | - | -
3'-UMP transport in via proton symport | H+ (s_0796) + 3'-UMP (s_4084) <=> H+ (s_0794) + 3'-UMP (s_4083) | cytoplasm | - | - | -
Gly-Met transport via proton symport | H+ (s_0796) + Gly-Met (s_4085) <=> H+ (s_0794) + Gly-Met (s_4086) | cytoplasm | - | DAL5 [YJR152W] or PTR2 [YKR093W] | -
N-phosphocreatine transport | H+ (s_0796) + N-phosphocreatine (s_4090) <=> H+ (s_0794) + N-phosphocreatine (s_4088) | cytoplasm | - | - | -
creatinine transport | H+ (s_0796) + creatinine (s_4091) <=> H+ (s_0794) + creatinine (s_4089) | cytoplasm | - | - | -
L-arginine phosphate transport in/out via proton symport | H+ (s_0796) + N(omega)-phospho-L-arginine (s_4093) <=> H+ (s_0794) + N(omega)-phospho-L-arginine (s_4092) | cytoplasm | - | - | -
Tripolyphosphate transport in via proton symport | H+ (s_0796) + triphosphate (s_4099) <=> H+ (s_0794) + triphosphate (s_4098) | cytoplasm | - | - | -
Cytidine- 2'- Monophosphate transport in via proton symport | H+ (s_0796) + cytidine 2'-phosphate (s_4101) <=> H+ (s_0794) + cytidine 2'-phosphate (s_4100) | cytoplasm | - | - | -
2',3'-Cyclic UMP transport in via proton symport | H+ (s_0796) + 2',3'-cyclic UMP (s_4103) <=> H+ (s_0794) + 2',3'-cyclic UMP (s_4102) | cytoplasm | - | - | -
3-Sulfino-L-alanine transport via proton antiport | H+ (s_0796) + 3-sulfino-L-alanine (s_4105) <=> H+ (s_0794) + 3-sulfino-L-alanine (s_4104) | cytoplasm | - | - | -
3AMP transport via diffusion (extracellular to periplasm) | 3'-AMP (s_4107) <=> 3'-AMP (s_4106) | cytoplasm | - | - | -
Palatinose transport in via proton symport | H+ (s_0796) + 6-O-alpha-D-glucopyranosyl-D-fructofuranose (s_4109) <=> H+ (s_0794) + 6-O-alpha-D-glucopyranosyl-D-fructofuranose (s_4108) | cytoplasm | - | - | -
Acetylcysteine transport via proton symport | H+ (s_0796) + N-acetyl-L-cysteine (s_4111) <=> H+ (s_0794) + N-acetyl-L-cysteine (s_4110) | cytoplasm | - | - | -
etrathionate transport via diffusion | tetrathionate (s_4114) <=> tetrathionate (s_4112) | cytoplasm | - | - | -
5-Dehydro-D-gluconate transport via proton symport | H+ (s_0796) + 5-dehydro-D-gluconate (s_4118) <=> H+ (s_0794) + 5-dehydro-D-gluconate (s_4117) | cytoplasm | - | - | -
ala-L-asp-L transport via proton symport | H+ (s_0796) + Ala-Asp (s_4119) <=> H+ (s_0794) + Ala-Asp (s_4120) | cytoplasm | - | DAL5 [YJR152W] or PTR2 [YKR093W] | -
2',3'-Cyclic CMP transport in via proton symport | H+ (s_0796) + 2',3'-cyclic CMP (s_4127) <=> H+ (s_0794) + 2',3'-cyclic CMP (s_4126) | cytoplasm | - | - | -
Methanol diffusion | methanol (s_4123) => methanol (s_4124) | cytoplasm | - | - | -
alpha-Methyl-D-glucoside transport via proton symport | H+ (s_0796) + methyl alpha-D-glucopyranoside (s_4125) <=> H+ (s_0794) + methyl alpha-D-glucopyranoside (s_4122) | cytoplasm | - | - | -
D-tagatose uptake via diffusion | D-tagatose (s_4130) <=> D-tagatose (s_4128) | cytoplasm | - | HXT15 [YDL245C] or HXT7 [YDR342C] or HXT6 [YDR343C] or HXT3 [YDR345C] or HXT13 [YEL069C] or HXT10 [YFL011W] or HXT4 [YHR092C] or HXT1 [YHR094C] or HXT5 [YHR096C] or HXT8 [YJL214W] or HXT9 [YJL219W] or HXT16 [YJR158W] or HXT2 [YMR011W] or HXT17 [YNR072W] or HXT11 [YOL156W] | -
Ala-Gln transport via proton symport | H+ (s_0796) + Ala-Gln (s_4034) <=> H+ (s_0794) + Ala-Gln (s_4035) | cytoplasm | - | DAL5 [YJR152W] or PTR2 [YKR093W] | -
Ala-Thr transport via proton symport (extracellular to cytosol) | H+ (s_0796) + Ala-Thr (s_4040) <=> H+ (s_0794) + Ala-Thr (s_4041) | cytoplasm | - | DAL5 [YJR152W] or PTR2 [YKR093W] | -
Gly-Asn transport via proton symport (extracellular to cytosol) | H+ (s_0796) + Gly-Asn (s_4053) <=> H+ (s_0794) + Gly-Asn (s_4054) | cytoplasm | - | DAL5 [YJR152W] or PTR2 [YKR093W] | -
glycerol 1-phosphate transport | glycerol 1-phosphate (s_4049) <=> glycerol 1-phosphate (s_4048) | cytoplasm | - | - | -
D-O-Phosphoserine transport in/out via proton symport | H+ (s_0796) + O-phosphonatooxy-D-serine(2-) (s_4078) <=> H+ (s_0794) + O-phosphonatooxy-D-serine(2-) (s_4077) | cytoplasm | - | - | -
L-alanyl-L-glutamate transport in via proton symport | H+ (s_0796) + Ala-Glu (s_4037) <=> H+ (s_0794) + Ala-Glu (s_4038) | cytoplasm | - | DAL5 [YJR152W] or PTR2 [YKR093W] | -
L-Cysteate transport via proton symport | H+ (s_0796) + L-cysteate (s_4139) <=> H+ (s_0794) + L-cysteate (s_4138) | cytoplasm | - | - | -
2-Hydroxyethanesulfonate transport via proton symport | H+ (s_0796) + 2-hydroxyethane-1-sulfonate (s_4116) <=> H+ (s_0794) + 2-hydroxyethane-1-sulfonate (s_4115) | cytoplasm | - | - | -
3-Oxalomalate transport via proton symport | H+ (s_0796) + 3-oxalomalate(3-) (s_4137) <=> H+ (s_0794) + 3-oxalomalate(3-) (s_4136) | cytoplasm | - | - | -
Gly-Gln transport via proton symport | H+ (s_0796) + Gly-Gln (s_4056) <=> H+ (s_0794) + Gly-Gln (s_4057) | cytoplasm | - | DAL5 [YJR152W] or PTR2 [YKR093W] | -
N-Acetylmethionine transport via proton symport | H+ (s_0796) + N(alpha)-acetyl-L-methionine (s_4135) <=> H+ (s_0794) + N(alpha)-acetyl-L-methionine (s_4134) | cytoplasm | - | - | -
Phosphotyrosine transport via proton symport | H+ (s_0796) + O(4)-phospho-L-tyrosine (s_4097) <=> H+ (s_0794) + O(4)-phospho-L-tyrosine (s_4096) | cytoplasm | - | - | -
Ala-His transport via proton symport | H+ (s_0796) + Ala-His (s_4050) <=> H+ (s_0794) + Ala-His (s_4051) | cytoplasm | - | DAL5 [YJR152W] or PTR2 [YKR093W] | -
thymidine 3-monophosphate transport | thymidine 3'-monophosphate (s_4045) <=> thymidine 3'-monophosphate (s_4044) | cytoplasm | - | - | -
thymidine 5-monophosphate transport | thymidine 5'-monophosphate (s_4047) <=> thymidine 5'-monophosphate (s_4046) | cytoplasm | - | - | -
Gly-Glu transport via proton symport (extracellular to cytosol) | H+ (s_0796) + Gly-Glu (s_4059) <=> H+ (s_0794) + Gly-Glu (s_4060) | cytoplasm | - | DAL5 [YJR152W] or PTR2 [YKR093W] | -
23cGMP transport via diffusion (extracellular to periplasm) | 2',3'-cyclic GMP (s_4095) <=> 2',3'-cyclic GMP (s_4094) | cytoplasm | - | - | -
D-Glycerate 2-phosphate transport in/out via proton symport | H+ (s_0796) + 2-phospho-D-glyceric acid (s_4141) <=> 2-phospho-D-glyceric acid (s_0188) + H+ (s_0794) | cytoplasm | - | - | -
3-Phospho-D-glycerate transport in/out via proton symport | H+ (s_0796) + 3-phosphonato-D-glycerate(3-) (s_4142) <=> 3-phosphonato-D-glycerate(3-) (s_0260) + H+ (s_0794) | cytoplasm | - | - | -
D-glucose 1-phosphate transport via diffusion | D-glucose 1-phosphate (s_4145) <=> D-glucose 1-phosphate (s_0567) | cytoplasm | - | - | -
carbamoyl phosphate nuclear transport via diffusion | carbamoyl phosphate (s_4146) <=> carbamoyl phosphate (s_0455) | cytoplasm | - | - | -
Met-Ala transport via proton symport (extracellular to cytosol) | H+ (s_0796) + Met-Ala (s_4143) <=> H+ (s_0794) + Met-Ala (s_4144) | cytoplasm | - | DAL5 [YJR152W] or PTR2 [YKR093W] | -
O-Phospho-L-serine transport in via proton symport | H+ (s_0796) + 3-phospho-serine (s_4147) <=> 3-phospho-serine (s_0259) + H+ (s_0794) | cytoplasm | - | - | -
GMP transport via proton symport | H+ (s_0796) + GMP (s_4148) <=> GMP (s_0782) + H+ (s_0794) | cytoplasm | - | - | -
myo-inositol phosphate transport via diffusion (extracellular to periplasm) | myo-inositol hexakisphosphate (s_4149) <=> myo-inositol hexakisphosphate (s_1158) | cytoplasm | - | - | -
D-glucose 6-phosphate transport | D-glucose 6-phosphate (s_4150) <=> D-glucose 6-phosphate (s_0568) | cytoplasm | - | - | -
UMP transport | UMP (s_4151) <=> UMP (s_1545) | cytoplasm | - | - | -
Phosphoenolpyruvate transport in via proton symport | H+ (s_0796) + phosphoenolpyruvate (s_4152) <=> H+ (s_0794) + phosphoenolpyruvate (s_1360) | cytoplasm | - | - | -
Mannose 6-phosphate transport via diffusion (extracellular to periplasm) | D-mannose 6-phosphate (s_4153) <=> D-mannose 6-phosphate (s_0574) | cytoplasm | - | - | -
6-Phospho-D-gluconate transport in/out via proton symport | H+ (s_0796) + 6-phospho-D-gluconate (s_4155) <=> 6-phospho-D-gluconate (s_0340) + H+ (s_0794) | cytoplasm | - | - | -
MAN1P transport in/out via proton symport | H+ (s_0796) + D-mannose 1-phosphate (s_4156) <=> D-mannose 1-phosphate (s_0573) + H+ (s_0794) | cytoplasm | - | - | -
Pyrophosphate transport in via proton symport | 2 H+ (s_0796) + diphosphate (s_4157) <=> diphosphate (s_0633) + 2 H+ (s_0794) | cytoplasm | - | - | -
Choline phosphate intracellular transport | choline phosphate (s_4158) <=> choline phosphate (s_0514) | cytoplasm | - | - | -
thiosulfate transport | thiosulfate (s_4159) <=> thiosulfate (s_4113) | cytoplasm | - | - | -
AMP transport in/out via proton symport | H+ (s_0796) + AMP (s_4160) <=> AMP (s_0423) + H+ (s_0794) | cytoplasm | - | - | -
23cAMP transport via diffusion (extracellular to periplasm) | 2',3'-cyclic AMP (s_4161) <=> 2',3'-cyclic AMP (s_0131) | cytoplasm | - | - | -
Adenosine- 2'-Monophosphate transport in via proton symport | H+ (s_0796) + adenosine 2'-phosphate (s_4162) <=> adenosine 2'-phosphate (s_0389) + H+ (s_0794) | cytoplasm | - | - | -
CMP transport in/out via proton symport | H+ (s_0796) + CMP (s_4163) <=> CMP (s_0526) + H+ (s_0794) | cytoplasm | - | - | -
D-glucosamine transport via diffusion (extracellular to periplasm) | D-Glucosamine (s_4164) <=> D-Glucosamine (s_3953) | cytoplasm | - | - | -
Dihydroxyacetone transport via facilitated diffusion | glycerone (s_4167) <=> glycerone (s_0771) | cytoplasm | - | - | -
Ala-Leu transport via proton symport (extracellular to cytosol) | H+ (s_0796) + Ala-Leu (s_4168) <=> H+ (s_0794) + Ala-Leu (s_4169) | cytoplasm | - | DAL5 [YJR152W] or PTR2 [YKR093W] | -
L-alanylglycine transport via proton antiport | H+ (s_0796) + Ala-Gly (s_4170) <=> H+ (s_0794) + Ala-Gly (s_4171) | cytoplasm | - | DAL5 [YJR152W] or PTR2 [YKR093W] | -
N-acetyl-L-glutamate transport | N-acetyl-L-glutamate (s_4172) <=> N-acetyl-L-glutamate (s_4173) | cytoplasm | - | - | -
Lipoamide transport via proton symport | H+ (s_0796) + lipoamide (s_4174) <=> H+ (s_0794) + lipoamide (s_4175) | cytoplasm | - | - | -
L-methionine S-oxide transport via diffusion (extracellular) | L-Methionine S-oxide (s_4176) <=> L-Methionine S-oxide (s_3837) | cytoplasm | - | - | -
Cysteamine transport via proton antiport | H+ (s_0796) + cysteamine (s_4074) <=> H+ (s_0794) + cysteamine (s_4073) | cytoplasm | - | - | -
Ca(2+) transport | H+ (s_0796) + Ca(2+) (s_4199) <=> H+ (s_0794) + Ca(2+) (s_3880) | cytoplasm | - | SMF1 [YOL122C] | -
chloride transport | chloride (s_4200) <=> chloride (s_3778) | cytoplasm | - | BOR1 [YNL275W] | -
Cu2(+) transport | H+ (s_0796) + Cu2(+) (s_4201) <=> H+ (s_0794) + Cu2(+) (s_4019) | cytoplasm | - | SMF1 [YOL122C] | -
Mn(2+) transport | H+ (s_0796) + Mn(2+) (s_4202) <=> H+ (s_0794) + Mn(2+) (s_3801) | cytoplasm | - | ALR1 [YOL130W] | -
Zn(2+) transport | H+ (s_0796) + Zn(2+) (s_4203) <=> H+ (s_0794) + Zn(2+) (s_3822) | cytoplasm | - | ZRT1 [YGL255W] or ZRT2 [YLR130C] | -
Mg(2+) transport | H+ (s_0796) + Mg(2+) (s_4204) <=> H+ (s_0794) + Mg(2+) (s_4013) | cytoplasm | - | HIP1 [YGR191W] or ALR1 [YOL130W] | -
ethyl hexanoate transport | ethyl hexanoate (s_4221) <=> ethyl hexanoate (s_4226) | cytoplasm | - | - | -
ethyl octanoate transport | ethyl octanoate (s_4222) <=> ethyl octanoate (s_4227) | cytoplasm | - | - | -
ethyl butanoate transport | ethyl butanoate (s_4223) <=> ethyl butanoate (s_4228) | cytoplasm | - | - | -
hexyl acetate transport | hexyl acetate (s_4224) => hexyl acetate (s_4229) | cytoplasm | - | - | -
ethyl decanoate transport | ethyl decanoate (s_4225) => ethyl decanoate (s_4230) | cytoplasm | - | - | -
propanal transport, cytosol | propanal (s_4232) <=> propanal (s_4236) | cytoplasm | - | - | -
1-propyl alcohol transport, cytosol | propanol (s_4233) <=> propanol (s_4237) | cytoplasm | - | - | -
methional transport, cytosol | methional (s_4238) <=> methional (s_4242) | cytoplasm | - | - | -
methionol transport, cytosol | methionol (s_4239) <=> methionol (s_4243) | cytoplasm | - | - | -
(4-hydroxyphenyl)acetaldehyde transport, cytosol | (4-hydroxyphenyl)acetaldehyde (s_4244) <=> (4-hydroxyphenyl)acetaldehyde (s_4248) | cytoplasm | - | - | -
tyrosol transport, cytosol | tyrosol (s_4245) <=> tyrosol (s_4249) | cytoplasm | - | - | -
tyrosyl acetate transport | tyrosyl acetate (s_4254) => tyrosyl acetate (s_4255) | cytoplasm | - | - | -
methionyl acetate transport | methionyl acetate (s_4256) => methionyl acetate (s_4257) | cytoplasm | - | - | -
propyl acetate transport | propyl acetate (s_4258) => propyl acetate (s_4259) | cytoplasm | - | - | -
ethyl-(2S)-lactate transport | ethyl (2S)-lactate (s_4271) <=> ethyl (2S)-lactate (s_4270) | cytoplasm | - | - | -
ethyl-(2R)-lactate transport | ethyl (2R)-lactate (s_4273) <=> ethyl (2R)-lactate (s_4272) | cytoplasm | - | - | -
diethyl-succinate transport | diethyl succinate (s_4274) <=> diethyl succinate (s_4275) | cytoplasm | - | - | -
monoethyl-succinate transport | monoethyl succinate (s_4276) <=> monoethyl succinate (s_4277) | cytoplasm | - | - | -
ethyl-benzoate transport | ethyl benzoate (s_4278) <=> ethyl benzoate (s_4279) | cytoplasm | - | - | -
ethyl-pyruvate transport | ethyl pyruvate (s_4280) <=> ethyl pyruvate (s_4281) | cytoplasm | - | - | -
benzyl-acetate transport | benzyl acetate (s_4288) <=> benzyl acetate (s_4289) | cytoplasm | - | - | -
ethyl-isobutyrate transport | ethyl isobutyrate (s_4286) <=> ethyl isobutyrate (s_4287) | cytoplasm | - | - | -
ethyl-2-methylbutyrate transport | ethyl 2-methylbutyrate (s_4283) <=> ethyl 2-methylbutyrate (s_4284) | cytoplasm | - | - | -
glycerol transport | glycerol (s_0766) + H+ (s_0796) => glycerol (s_0765) + H+ (s_0794) | cytoplasm | - | STL1 [YDR536W] or GUP1 [YGL084C] or GUP2 [YPL189W] | -
glycerol transport via channel | glycerol (s_0765) => glycerol (s_0766) | cytoplasm | - | AQY3 [YFL054C] or FPS1 [YLL043W] | -